One subsystem of AGORA2 Streptococcus mutans 4VF1, a genome-scale metabolic model of Streptococcus mutans 4VF1, version 2.01: 6 reactions and 8 genes.

1. Ferroxidase, EC 1.16.3.1
   4 Fe2+ + 4 H+ + O2 -> 4 Fe3+ + 2 H2O  (cytosol)
   Genes: SMU36_RS08355

2. GTP diphosphokinase, EC 2.7.6.5
   ATP + GTP -> AMP + Guanosine 3-diphosphate 5-triphosphate + H+  (cytosol)
   Genes: SMU36_RS01775 or (SMU36_RS05660 or WP_002265054.1)

3. 5-Nucleotidase (dTMP), EC 3.1.3.35, 3.1.3.5, 3.1.3.89
   H2O + NMN -> phosphate + N-Ribosylnicotinamide  (cytosol)
   Genes: SMU36_RS00280

4. Riboflavin Kinase, EC 2.7.1.26
   ATP + Riboflavin -> ADP + FMN + H+  (cytosol)
   Genes: 857146.3.1489_17_19.peg

5. FMN Adenylyltransferase, EC 2.7.7.2
   ATP + FMN + H+ -> FAD + Diphosphate  (cytosol)
   Genes: 857146.3.1489_17_19.peg

6. FMN reductase, EC 1.5.1.29
   FMN + H+ + NADH -> Reduced FMN + NAD+  (cytosol)
   Genes: I6L88_RS03975 [WP_002262251.1] or WP_002269739.1

Subsystem: Vitamin B2 metabolism